Streptomycin biosynthesis - Lactococcus lactis subsp. lactis KLDS 4.0325
KEGG pathway lld00521
Organism: Lactococcus lactis subsp. lactis KLDS 4.0325 (Prokaryotes > Bacteria > Bacilli > Lactococcus)
Projected from a reference pathway through KEGG orthologs, so not all of it need apply to this organism.
Class: Metabolism > Biosynthesis of other secondary metabolites

dTDP-L-Rha biosynthesis, Glc-1P => dTDP-L-Rha (module M00793, complete in this genome)
Step 1: D-Glucose 1-phosphate => dTDP-glucose. dTTP + D-Glucose 1-phosphate <=> Diphosphate + dTDP-glucose (R02328, EC 2.7.7.24). Catalysed by glucose-1-phosphate thymidylyltransferase: rfbA (P620_01290).
Step 2: dTDP-glucose => dTDP-4-oxo-6-deoxy-D-glucose. dTDP-glucose <=> dTDP-4-oxo-6-deoxy-D-glucose + H2O (R06513, EC 4.2.1.46). Catalysed by dTDP-glucose 4,6-dehydratase: rfbB (P620_01310).
Step 3: dTDP-4-oxo-6-deoxy-D-glucose <=> dTDP-4-dehydro-beta-L-rhamnose (R06514, EC 5.1.3.13). Catalysed by dTDP-4-dehydrorhamnose 3,5-epimerase: P620_01300.
Step 4: dTDP-4-dehydro-beta-L-rhamnose => dTDP-L-rhamnose. dTDP-L-rhamnose + NADP+ <=> dTDP-4-dehydro-beta-L-rhamnose + NADPH + H+ (R02777, EC 1.1.1.133). Catalysed by dTDP-4-dehydrorhamnose reductase: rfbD (P620_01325).

Further reactions
- 1D-myo-Inositol 3-phosphate => myo-Inositol. 1D-myo-Inositol 3-phosphate + H2O <=> myo-Inositol + Orthophosphate (R01187, EC 3.1.3.25). Catalysed by myo-inositol-1(or 4)-monophosphatase: P620_03065.
- D-Glucose => D-Glucose 6-phosphate. ATP + D-Glucose <=> ADP + D-Glucose 6-phosphate (R00299, EC 2.7.1.2). Catalysed by glucokinase: P620_11780.

Modules complete in this genome
- dTDP-L-Rha biosynthesis, Glc-1P => dTDP-L-Rha (M00793)
